Biosynthesis of amino acids - Raineyella fluvialis
KEGG pathway rain01230
Organism: Raineyella fluvialis (Prokaryotes > Bacteria > Actinomycetota > Raineyella)
Projected from a reference pathway through KEGG orthologs, so not all of it need apply to this organism.
Class: Pathway map

This map presents a modular architecture of the biosynthesis pathways of twenty amino acids, which may be viewed as consisting of the core part and its extensions. The core part is the KEGG module for conversion of three-carbon compounds from glyceraldehyde-3P to pyruvate, together with the pathways around serine and glycine. This KEGG module is the most conserved one in the KEGG MODULE database and is found in almost all the completely sequenced genomes. The extensions are the pathways containing the reaction modules RM001, RM033, RM032, and RM002 for biosynthesis of branched-chain amino acids (left) and basic amino acids (bottom), and the pathways for biosynthesis of histidine and aromatic amino acids (top right). It is interesting to note that the so-called essential amino acids that cannot be synthesized in human and other organisms generally appear in these extensions. Furthermore, the bottom extension of basic amino acids appears to be most divergent containing multiple pathways for lysine biosynthesis and multiple gene sets for arginine biosynthesis.

Valine/isoleucine biosynthesis, pyruvate => valine / 2-oxobutanoate => isoleucine (module M00019, complete in this genome):
Step 1: Pyruvate => (S)-2-Acetolactate. (S)-2-Acetolactate + CO2 <=> 2 Pyruvate (R00226, EC 2.2.1.6). Catalysed by acetolactate synthase I/II/III large subunit: Rai3103_00180, Rai3103_15765; acetolactate synthase I/III small subunit: ilvN (Rai3103_15760).
Step 2: (S)-2-Acetolactate <=> 3-Hydroxy-3-methyl-2-oxobutanoic acid (R05071, EC 1.1.1.86). Catalysed by ketol-acid reductoisomerase: ilvC (Rai3103_15755).
Step 3: 3-Hydroxy-3-methyl-2-oxobutanoic acid => (R)-2,3-Dihydroxy-3-methylbutanoate. (R)-2,3-Dihydroxy-3-methylbutanoate + NADP+ <=> 3-Hydroxy-3-methyl-2-oxobutanoic acid + NADPH + H+ (R04440, EC 1.1.1.86). Catalysed by ketol-acid reductoisomerase: ilvC.
  Alternative to steps 2-3: (S)-2-Acetolactate => (R)-2,3-Dihydroxy-3-methylbutanoate. (R)-2,3-Dihydroxy-3-methylbutanoate + NADP+ <=> (S)-2-Acetolactate + NADPH + H+ (R04439, EC 1.1.1.86). Catalysed by ketol-acid reductoisomerase: ilvC.
Step 4: (R)-2,3-Dihydroxy-3-methylbutanoate => 3-Methyl-2-oxobutanoic acid. (R)-2,3-Dihydroxy-3-methylbutanoate <=> 3-Methyl-2-oxobutanoic acid + H2O (R04441, EC 4.2.1.9). Catalysed by dihydroxy-acid dehydratase: ilvD (Rai3103_06900), ilvD (Rai3103_14480).
Step 5: 3-Methyl-2-oxobutanoic acid <=> L-Valine. L-Valine + 2-Oxoglutarate <=> 3-Methyl-2-oxobutanoic acid + L-Glutamate (R01214, EC 2.6.1.42). Catalysed by branched-chain amino acid aminotransferase: Rai3103_15745.
Step 6: New starting compound: 2-Oxobutanoate => (S)-2-Aceto-2-hydroxybutanoate. Pyruvate + 2-Oxobutanoate <=> (S)-2-Aceto-2-hydroxybutanoate + CO2 (R08648, EC 2.2.1.6). Catalysed by acetolactate synthase I/II/III large subunit: Rai3103_00180, Rai3103_15765; acetolactate synthase I/III small subunit: ilvN.
Step 7: (S)-2-Aceto-2-hydroxybutanoate <=> (R)-3-Hydroxy-3-methyl-2-oxopentanoate (R05069, EC 1.1.1.86). Catalysed by ketol-acid reductoisomerase: ilvC.
Step 8: (R)-3-Hydroxy-3-methyl-2-oxopentanoate => (R)-2,3-Dihydroxy-3-methylpentanoate. (R)-2,3-Dihydroxy-3-methylpentanoate + NADP+ <=> (R)-3-Hydroxy-3-methyl-2-oxopentanoate + NADPH + H+ (R05068, EC 1.1.1.86). Catalysed by ketol-acid reductoisomerase: ilvC.
Step 9: (R)-2,3-Dihydroxy-3-methylpentanoate => (S)-3-Methyl-2-oxopentanoic acid. (R)-2,3-Dihydroxy-3-methylpentanoate <=> (S)-3-Methyl-2-oxopentanoic acid + H2O (R05070, EC 4.2.1.9). Catalysed by dihydroxy-acid dehydratase: ilvD.
Step 10: (S)-3-Methyl-2-oxopentanoic acid <=> L-Isoleucine. L-Isoleucine + 2-Oxoglutarate <=> (S)-3-Methyl-2-oxopentanoic acid + L-Glutamate (R02199, EC 2.6.1.42). Catalysed by branched-chain amino acid aminotransferase: Rai3103_15745.

Lysine biosynthesis, succinyl-DAP pathway, aspartate => lysine (module M00016, complete in this genome):
Step 1: L-Aspartate => 4-Phospho-L-aspartate. ATP + L-Aspartate <=> ADP + 4-Phospho-L-aspartate (R00480, EC 2.7.2.4). Catalysed by aspartate kinase: Rai3103_03315.
Step 2: 4-Phospho-L-aspartate => L-Aspartate 4-semialdehyde. L-Aspartate 4-semialdehyde + Orthophosphate + NADP+ <=> 4-Phospho-L-aspartate + NADPH + H+ (R02291, EC 1.2.1.11). Catalysed by aspartate-semialdehyde dehydrogenase: Rai3103_09970.
Step 3: L-Aspartate 4-semialdehyde => (2S,4S)-4-Hydroxy-2,3,4,5-tetrahydrodipicolinate. L-Aspartate 4-semialdehyde + Pyruvate <=> (2S,4S)-4-Hydroxy-2,3,4,5-tetrahydrodipicolinate + H2O (R10147, EC 4.3.3.7). Catalysed by 4-hydroxy-tetrahydrodipicolinate synthase: dapA (Rai3103_11300).
Step 4: (2S,4S)-4-Hydroxy-2,3,4,5-tetrahydrodipicolinate => 2,3,4,5-Tetrahydrodipicolinate. 2,3,4,5-Tetrahydrodipicolinate + NAD+ + H2O <=> (2S,4S)-4-Hydroxy-2,3,4,5-tetrahydrodipicolinate + NADH + H+ (R04198, EC 1.17.1.8). Catalysed by 4-hydroxy-tetrahydrodipicolinate reductase: Rai3103_16335. Alternatively: 2,3,4,5-Tetrahydrodipicolinate + NADP+ + H2O <=> (2S,4S)-4-Hydroxy-2,3,4,5-tetrahydrodipicolinate + NADPH + H+ (R04199, EC 1.17.1.8). Catalysed by 4-hydroxy-tetrahydrodipicolinate reductase: Rai3103_16335.
Step 5: 2,3,4,5-Tetrahydrodipicolinate => N-Succinyl-2-L-amino-6-oxoheptanedioate. Succinyl-CoA + 2,3,4,5-Tetrahydrodipicolinate + H2O <=> CoA + N-Succinyl-2-L-amino-6-oxoheptanedioate (R04365, EC 2.3.1.117). Catalysed by 2,3,4,5-tetrahydropyridine-2,6-dicarboxylate N-succinyltransferase: dapD (Rai3103_11255).
Step 6: N-Succinyl-2-L-amino-6-oxoheptanedioate => N-Succinyl-LL-2,6-diaminoheptanedioate. N-Succinyl-LL-2,6-diaminoheptanedioate + 2-Oxoglutarate <=> N-Succinyl-2-L-amino-6-oxoheptanedioate + L-Glutamate (R04475, EC 2.6.1.17). Catalysed by acetylornithine/N-succinyldiaminopimelate aminotransferase: Rai3103_15935; N-succinyldiaminopimelate aminotransferase: Rai3103_13690.
Step 7: N-Succinyl-LL-2,6-diaminoheptanedioate => LL-2,6-Diaminoheptanedioate. N-Succinyl-LL-2,6-diaminoheptanedioate + H2O <=> Succinate + LL-2,6-Diaminoheptanedioate (R02734, EC 3.5.1.18). Catalysed by succinyl-diaminopimelate desuccinylase: Rai3103_11265.
Step 8: LL-2,6-Diaminoheptanedioate <=> meso-2,6-Diaminoheptanedioate (R02735, EC 5.1.1.7). Catalysed by diaminopimelate epimerase: Rai3103_15525.
Step 9: meso-2,6-Diaminoheptanedioate => L-Lysine. meso-2,6-Diaminoheptanedioate <=> L-Lysine + CO2 (R00451, EC 4.1.1.20). Catalysed by diaminopimelate decarboxylase: lysA (Rai3103_13175).

Ornithine biosynthesis, glutamate => ornithine (module M00028, complete in this genome):
Step 1: L-Glutamate => N-Acetyl-L-glutamate. Acetyl-CoA + L-Glutamate <=> CoA + N-Acetyl-L-glutamate (R00259, EC 2.3.1.1). Catalysed by glutamate N-acetyltransferase / amino-acid N-acetyltransferase: argJ (Rai3103_15945).
Step 2: N-Acetyl-L-glutamate => N-Acetyl-L-glutamate 5-phosphate. ATP + N-Acetyl-L-glutamate <=> ADP + N-Acetyl-L-glutamate 5-phosphate (R02649, EC 2.7.2.8). Catalysed by acetylglutamate kinase: argB (Rai3103_15940).
Step 3: N-Acetyl-L-glutamate 5-phosphate => N-Acetyl-L-glutamate 5-semialdehyde. N-Acetyl-L-glutamate 5-semialdehyde + Orthophosphate + NADP+ <=> N-Acetyl-L-glutamate 5-phosphate + NADPH + H+ (R03443, EC 1.2.1.38). Catalysed by N-acetyl-gamma-glutamyl-phosphate reductase: Rai3103_15950.
Step 4: N-Acetyl-L-glutamate 5-semialdehyde => N-Acetylornithine. N-Acetylornithine + 2-Oxoglutarate <=> N-Acetyl-L-glutamate 5-semialdehyde + L-Glutamate (R02283, EC 2.6.1.11). Catalysed by acetylornithine/N-succinyldiaminopimelate aminotransferase: Rai3103_15935.
Step 5: N-Acetylornithine => L-Ornithine. N-Acetylornithine + H2O <=> Acetate + L-Ornithine (R00669, EC 3.5.1.16). Catalysed by acetylornithine deacetylase: argE (Rai3103_16310). Alternatively: N-Acetylornithine + L-Glutamate <=> L-Ornithine + N-Acetyl-L-glutamate (R02282, EC 2.3.1.35). Catalysed by glutamate N-acetyltransferase / amino-acid N-acetyltransferase: argJ.

Glycolysis, core module involving three-carbon compounds (module M00002, complete in this genome):
Step 1: Glycerone phosphate <=> D-Glyceraldehyde 3-phosphate. D-Glyceraldehyde 3-phosphate <=> Glycerone phosphate (R01015, EC 5.3.1.1). Catalysed by triosephosphate isomerase (TIM): Rai3103_07415.
Step 2: D-Glyceraldehyde 3-phosphate <=> 3-Phospho-D-glyceroyl phosphate. D-Glyceraldehyde 3-phosphate + Orthophosphate + NAD+ <=> 3-Phospho-D-glyceroyl phosphate + NADH + H+ (R01061, EC 1.2.1.12). Catalysed by glyceraldehyde 3-phosphate dehydrogenase (phosphorylating): gap (Rai3103_06340), gap (Rai3103_11935).
Step 3: 3-Phospho-D-glyceroyl phosphate <=> 3-Phospho-D-glycerate. ATP + 3-Phospho-D-glycerate <=> ADP + 3-Phospho-D-glyceroyl phosphate (R01512, EC 2.7.2.3). Catalysed by phosphoglycerate kinase: pgk (Rai3103_11940).
Step 4: 3-Phospho-D-glycerate <=> 2-Phospho-D-glycerate. 2-Phospho-D-glycerate <=> 3-Phospho-D-glycerate (R01518, EC 5.4.2.11). Catalysed by 2,3-bisphosphoglycerate-dependent phosphoglycerate mutase: Rai3103_10185.
Step 5: 2-Phospho-D-glycerate <=> Phosphoenolpyruvate. 2-Phospho-D-glycerate <=> Phosphoenolpyruvate + H2O (R00658, EC 4.2.1.11). Catalysed by enolase 1/2/3: Rai3103_10720.
Step 6: Phosphoenolpyruvate => Pyruvate. ATP + Pyruvate <=> ADP + Phosphoenolpyruvate (R00200, EC 2.7.1.40). Catalysed by pyruvate kinase: pyk (Rai3103_11830).

Pentose phosphate pathway, non-oxidative phase, fructose-6P => ribose-5P (module M00007, complete in this genome):
Step 1: D-Fructose 6-phosphate + D-Glyceraldehyde 3-phosphate <=> D-Erythrose 4-phosphate + D-Xylulose 5-phosphate (R01067, EC 2.2.1.1). Catalysed by transketolase: Rai3103_04475, Rai3103_04480, Rai3103_05820, Rai3103_05825, Rai3103_06440, Rai3103_06445, Rai3103_11980.
Step 2: D-Erythrose 4-phosphate + D-Fructose 6-phosphate <=> Sedoheptulose 7-phosphate + D-Glyceraldehyde 3-phosphate. Sedoheptulose 7-phosphate + D-Glyceraldehyde 3-phosphate <=> D-Erythrose 4-phosphate + D-Fructose 6-phosphate (R08575, EC 2.2.1.2). Catalysed by transaldolase: tal (Rai3103_11975).
Step 3: Sedoheptulose 7-phosphate + D-Glyceraldehyde 3-phosphate <=> D-Ribose 5-phosphate + D-Xylulose 5-phosphate (R01641, EC 2.2.1.1). Catalysed by transketolase: Rai3103_04475, Rai3103_04480, Rai3103_05820, Rai3103_05825, Rai3103_06440, Rai3103_06445, Rai3103_11980.
Step 4: D-Xylulose 5-phosphate <=> D-Ribulose 5-phosphate. D-Ribulose 5-phosphate <=> D-Xylulose 5-phosphate (R01529, EC 5.1.3.1). Catalysed by ribulose-phosphate 3-epimerase: rpe (Rai3103_13765).
Step 5: D-Ribulose 5-phosphate <=> D-Ribose 5-phosphate. D-Ribose 5-phosphate <=> D-Ribulose 5-phosphate (R01056, EC 5.3.1.6). Catalysed by ribose 5-phosphate isomerase A: rpiA (Rai3103_05800); ribose 5-phosphate isomerase B: Rai3103_00155, Rai3103_01390, Rai3103_05080, Rai3103_05840.

Phenylalanine biosynthesis, chorismate => phenylpyruvate => phenylalanine (module M00024, complete in this genome):
Step 1: Chorismate <=> Prephenate (R01715, EC 5.4.99.5). Catalysed by chorismate mutase: Rai3103_01300.
Step 2: Prephenate => Phenylpyruvate. Prephenate <=> Phenylpyruvate + H2O + CO2 (R01373, EC 4.2.1.51). Catalysed by prephenate dehydratase: pheA (Rai3103_03775).
Step 3: Phenylpyruvate => L-Phenylalanine. L-Phenylalanine + 2-Oxoglutarate <=> Phenylpyruvate + L-Glutamate (R00694, EC 2.6.1.57, 2.6.1.9). Catalysed by histidinol-phosphate aminotransferase: Rai3103_09925; aromatic-amino-acid transaminase: Rai3103_05485.

Tyrosine biosynthesis, chorismate => HPP => tyrosine (module M00025, complete in this genome):
Step 1: Chorismate => Prephenate. Reaction R01715 (Rai3103_01300), as in step 1 of module M00024.
Step 2: Prephenate => 3-(4-Hydroxyphenyl)pyruvate. Prephenate + NAD+ <=> 3-(4-Hydroxyphenyl)pyruvate + CO2 + NADH + H+ (R01728, EC 1.3.1.12). Catalysed by prephenate dehydrogenase: Rai3103_13830.
Step 3: 3-(4-Hydroxyphenyl)pyruvate => L-Tyrosine. L-Tyrosine + 2-Oxoglutarate <=> 3-(4-Hydroxyphenyl)pyruvate + L-Glutamate (R00734, EC 2.6.1.57, 2.6.1.9). Catalysed by histidinol-phosphate aminotransferase: Rai3103_09925; aromatic-amino-acid transaminase: Rai3103_05485.

Proline biosynthesis, glutamate => proline (module M00015, complete in this genome):
Step 1: L-Glutamate => L-Glutamyl 5-phosphate. ATP + L-Glutamate <=> ADP + L-Glutamyl 5-phosphate (R00239, EC 2.7.2.11). Catalysed by glutamate 5-kinase: Rai3103_12010.
Step 2: L-Glutamyl 5-phosphate => L-Glutamate 5-semialdehyde. L-Glutamate 5-semialdehyde + Orthophosphate + NADP+ <=> L-Glutamyl 5-phosphate + NADPH + H+ (R03313, EC 1.2.1.41). Catalysed by glutamate-5-semialdehyde dehydrogenase: Rai3103_12020.
Step 3: L-Glutamate 5-semialdehyde => (S)-1-Pyrroline-5-carboxylate. L-Glutamate 5-semialdehyde <=> (S)-1-Pyrroline-5-carboxylate + H2O (R03314). Non-enzymatic.
Step 4: (S)-1-Pyrroline-5-carboxylate => L-Proline. L-Proline + NADP+ <=> (S)-1-Pyrroline-5-carboxylate + NADPH + H+ (R01251, EC 1.5.1.2). Catalysed by pyrroline-5-carboxylate reductase: Rai3103_09975.

Arginine biosynthesis, ornithine => arginine (module M00844, complete in this genome):
Step 1: Carbamoyl phosphate + L-Ornithine => L-Citrulline. Carbamoyl phosphate + L-Ornithine <=> Orthophosphate + L-Citrulline (R01398, EC 2.1.3.3). Catalysed by ornithine carbamoyltransferase: argF (Rai3103_15930).
Step 2: L-Citrulline + L-Aspartate => N-(L-Arginino)succinate. ATP + L-Citrulline + L-Aspartate <=> AMP + Diphosphate + N-(L-Arginino)succinate (R01954, EC 6.3.4.5). Catalysed by argininosuccinate synthase: argG (Rai3103_12455).
Step 3: N-(L-Arginino)succinate => L-Arginine + Fumarate. N-(L-Arginino)succinate <=> Fumarate + L-Arginine (R01086, EC 4.3.2.1). Catalysed by argininosuccinate lyase: argH (Rai3103_15920).

Cysteine biosynthesis, serine => cysteine (module M00021, complete in this genome):
Step 1: L-Serine => O-Acetyl-L-serine. L-Serine + Acetyl-CoA <=> O-Acetyl-L-serine + CoA (R00586, EC 2.3.1.30). Catalysed by serine O-acetyltransferase: cysE (Rai3103_10515).
Step 2: O-Acetyl-L-serine + Hydrogen sulfide => L-Cysteine. O-Acetyl-L-serine + Hydrogen sulfide <=> L-Cysteine + Acetate (R00897, EC 2.5.1.47). Catalysed by cysteine synthase: cysK (Rai3103_01275).

Tryptophan biosynthesis, chorismate => tryptophan (module M00023, partly present):
Step 1: Chorismate => Anthranilate. Chorismate + Ammonia <=> Anthranilate + Pyruvate + H2O (R00985, EC 4.1.3.27). Catalysed by anthranilate synthase component I: Rai3103_13430. Alternatively: Chorismate + L-Glutamine <=> Anthranilate + Pyruvate + L-Glutamate (R00986, EC 4.1.3.27). Catalysed by anthranilate synthase component I: Rai3103_13430.
Step 2: Anthranilate => N-(5-Phospho-D-ribosyl)anthranilate. N-(5-Phospho-D-ribosyl)anthranilate + Diphosphate <=> Anthranilate + 5-Phospho-alpha-D-ribose 1-diphosphate (R01073, EC 2.4.2.18). Catalysed by anthranilate phosphoribosyltransferase: trpD (Rai3103_11585).
Step 3: N-(5-Phospho-D-ribosyl)anthranilate <=> 1-(2-Carboxyphenylamino)-1-deoxy-D-ribulose 5-phosphate (R03509, EC 5.3.1.24). Catalysed by phosphoribosylanthranilate isomerase: Rai3103_05125; phosphoribosyl isomerase A: priA (Rai3103_13545).
Step 4: 1-(2-Carboxyphenylamino)-1-deoxy-D-ribulose 5-phosphate => Indoleglycerol phosphate. 1-(2-Carboxyphenylamino)-1-deoxy-D-ribulose 5-phosphate <=> Indoleglycerol phosphate + CO2 + H2O (R03508, EC 4.1.1.48). Catalysed by indole-3-glycerol phosphate synthase: trpC (Rai3103_13445).
Step 5: Indoleglycerol phosphate => L-Tryptophan. L-Serine + Indoleglycerol phosphate <=> L-Tryptophan + D-Glyceraldehyde 3-phosphate + H2O (R02722, EC 4.2.1.20). Catalysed by tryptophan synthase alpha chain: Rai3103_13455; tryptophan synthase beta chain: trpB (Rai3103_13450); tryptophan synthase beta chain: Rai3103_03610.

Histidine biosynthesis, PRPP => histidine (module M00026, partly present):
Step 1: 5-Phospho-alpha-D-ribose 1-diphosphate => 1-(5-Phospho-D-ribosyl)-ATP. 1-(5-Phospho-D-ribosyl)-ATP + Diphosphate <=> ATP + 5-Phospho-alpha-D-ribose 1-diphosphate (R01071, EC 2.4.2.17). Catalysed by ATP phosphoribosyltransferase: Rai3103_16035.
Step 2: 1-(5-Phospho-D-ribosyl)-ATP => Phosphoribosyl-AMP. Reaction R04035. No gene is listed for this step.
Step 3: Phosphoribosyl-AMP => 5-(5-Phospho-D-ribosylaminoformimino)-1-(5-phosphoribosyl)-imidazole-4-carboxamide. Phosphoribosyl-AMP + H2O <=> 5-(5-Phospho-D-ribosylaminoformimino)-1-(5-phosphoribosyl)-imidazole-4-carboxamide (R04037, EC 3.5.4.19). Catalysed by phosphoribosyl-AMP cyclohydrolase: hisI (Rai3103_13425).
Step 4: 5-(5-Phospho-D-ribosylaminoformimino)-1-(5-phosphoribosyl)-imidazole-4-carboxamide <=> N-(5'-Phospho-D-1'-ribulosylformimino)-5-amino-1-(5''-phospho-D-ribosyl)-4-imidazolecarboxamide (R04640, EC 5.3.1.16). Catalysed by phosphoribosyl isomerase A: priA.
Step 5: N-(5'-Phospho-D-1'-ribulosylformimino)-5-amino-1-(5''-phospho-D-ribosyl)-4-imidazolecarboxamide => D-erythro-1-(Imidazol-4-yl)glycerol 3-phosphate. N-(5'-Phospho-D-1'-ribulosylformimino)-5-amino-1-(5''-phospho-D-ribosyl)-4-imidazolecarboxamide + L-Glutamine <=> D-erythro-1-(Imidazol-4-yl)glycerol 3-phosphate + 1-(5'-Phosphoribosyl)-5-amino-4-imidazolecarboxamide + L-Glutamate (R04558, EC 4.3.2.10). Catalysed by imidazole glycerol-phosphate synthase subunit HisF: hisF (Rai3103_15785); imidazole glycerol-phosphate synthase subunit HisH: hisH (Rai3103_13540).
Step 6: D-erythro-1-(Imidazol-4-yl)glycerol 3-phosphate => 3-(Imidazol-4-yl)-2-oxopropyl phosphate. D-erythro-1-(Imidazol-4-yl)glycerol 3-phosphate <=> 3-(Imidazol-4-yl)-2-oxopropyl phosphate + H2O (R03457, EC 4.2.1.19). Catalysed by imidazoleglycerol-phosphate dehydratase: hisB (Rai3103_13535).
Step 7: 3-(Imidazol-4-yl)-2-oxopropyl phosphate => L-Histidinol phosphate. L-Histidinol phosphate + 2-Oxoglutarate <=> 3-(Imidazol-4-yl)-2-oxopropyl phosphate + L-Glutamate (R03243, EC 2.6.1.9). Catalysed by histidinol-phosphate aminotransferase: Rai3103_09925.
Step 8: L-Histidinol phosphate => L-Histidinol. Reaction R03013. No gene is listed for this step.
Step 9: L-Histidinol => L-Histidinal. L-Histidinol + NAD+ <=> L-Histidinal + NADH + H+ (R03012, EC 1.1.1.23). Catalysed by histidinol dehydrogenase: hisD (Rai3103_13525).
Step 10: L-Histidinal => L-Histidine. L-Histidinal + H2O + NAD+ <=> L-Histidine + NADH + H+ (R01163, EC 1.1.1.23). Catalysed by histidinol dehydrogenase: hisD.

Shikimate pathway, phosphoenolpyruvate + erythrose-4P => chorismate (module M00022, partly present):
Step 1: Phosphoenolpyruvate + D-Erythrose 4-phosphate => 2-Dehydro-3-deoxy-D-arabino-heptonate 7-phosphate. Phosphoenolpyruvate + D-Erythrose 4-phosphate + H2O <=> 2-Dehydro-3-deoxy-D-arabino-heptonate 7-phosphate + Orthophosphate (R01826, EC 2.5.1.54). Catalysed by 3-deoxy-7-phosphoheptulonate synthase: Rai3103_11640.
Step 2: 2-Dehydro-3-deoxy-D-arabino-heptonate 7-phosphate => 3-Dehydroquinate. 2-Dehydro-3-deoxy-D-arabino-heptonate 7-phosphate <=> 3-Dehydroquinate + Orthophosphate (R03083, EC 4.2.3.4). Catalysed by shikimate kinase / 3-dehydroquinate synthase: Rai3103_13685.
Step 3: 3-Dehydroquinate => 3-Dehydroshikimate. 3-Dehydroquinate <=> 3-Dehydroshikimate + H2O (R03084, EC 4.2.1.10). Catalysed by 3-dehydroquinate dehydratase I: Rai3103_14005; 3-dehydroquinate dehydratase II: aroQ (Rai3103_03920).
Step 4: 3-Dehydroshikimate => Shikimate. Reaction R02413. No gene is listed for this step.
Step 5: Shikimate => Shikimate 3-phosphate. ATP + Shikimate <=> ADP + Shikimate 3-phosphate (R02412, EC 2.7.1.71). Catalysed by shikimate kinase / 3-dehydroquinate synthase: Rai3103_13685.
Step 6: Shikimate 3-phosphate => 5-O-(1-Carboxyvinyl)-3-phosphoshikimate. Phosphoenolpyruvate + Shikimate 3-phosphate <=> Orthophosphate + 5-O-(1-Carboxyvinyl)-3-phosphoshikimate (R03460, EC 2.5.1.19). Catalysed by 3-phosphoshikimate 1-carboxyvinyltransferase: aroA (Rai3103_13110).
Step 7: 5-O-(1-Carboxyvinyl)-3-phosphoshikimate => Chorismate. Reaction R01714. No gene is listed for this step.

Methionine biosynthesis, aspartate => homoserine => methionine (module M00017, partly present):
Step 1: L-Aspartate => 4-Phospho-L-aspartate. Reaction R00480 (Rai3103_03315), as in step 1 of module M00016.
Step 2: 4-Phospho-L-aspartate => L-Aspartate 4-semialdehyde. Reaction R02291 (Rai3103_09970), as in step 2 of module M00016.
Step 3: L-Aspartate 4-semialdehyde => L-Homoserine. Reaction R01773 or R01775. No gene is listed for this step.
Step 4: L-Homoserine => O-Succinyl-L-homoserine. Succinyl-CoA + L-Homoserine <=> CoA + O-Succinyl-L-homoserine (R01777, EC 2.3.1.46). Catalysed by homoserine O-acetyltransferase/O-succinyltransferase: Rai3103_14375.
Step 5: O-Succinyl-L-homoserine => L-Cystathionine. O-Succinyl-L-homoserine + L-Cysteine <=> L-Cystathionine + Succinate (R03260, EC 2.5.1.48). Catalysed by cystathionine gamma-synthase: Rai3103_16145.
Step 6: From the product of step 3: L-Homoserine => O-Phospho-L-homoserine. ATP + L-Homoserine <=> ADP + O-Phospho-L-homoserine (R01771, EC 2.7.1.39). Catalysed by homoserine kinase: thrB (Rai3103_13185).
Step 7: O-Phospho-L-homoserine => L-Cystathionine. Reaction R13363. No gene is listed for this step.
Step 8: L-Cystathionine => L-Homocysteine. Reaction R01286. No gene is listed for this step.
Step 9: L-Homocysteine => L-Methionine. Reaction R00946 or R04405. No gene is listed for this step.

Isoleucine biosynthesis, pyruvate => 2-oxobutanoate (module M00535, partly present):
Step 1: Pyruvate => (R)-2-Methylmalate. Reaction R07399. No gene is listed for this step.
Step 2: (R)-2-Methylmalate => 2-Methylmaleate. (R)-2-Methylmalate <=> 2-Methylmaleate + H2O (R03896, EC 4.2.1.35). Catalysed by 3-isopropylmalate/(R)-2-methylmalate dehydratase large subunit: leuC (Rai3103_15650); 3-isopropylmalate/(R)-2-methylmalate dehydratase small subunit: leuD (Rai3103_15645).
Step 3: 2-Methylmaleate => D-erythro-3-Methylmalate. 2-Methylmaleate + H2O <=> D-erythro-3-Methylmalate (R03898, EC 4.2.1.35). Catalysed by 3-isopropylmalate/(R)-2-methylmalate dehydratase large subunit: leuC; 3-isopropylmalate/(R)-2-methylmalate dehydratase small subunit: leuD.
Step 4: D-erythro-3-Methylmalate => 2-Oxobutanoate. 2-Oxobutanoate + CO2 + NADH + H+ <=> D-erythro-3-Methylmalate + NAD+ (R00994, EC 1.1.1.85). Catalysed by 3-isopropylmalate dehydrogenase: Rai3103_15750.

Serine biosynthesis, glycerate-3P => serine (module M00020, partly present):
Step 1: 3-Phospho-D-glycerate <=> 3-Phosphonooxypyruvate. 3-Phospho-D-glycerate + NAD+ <=> 3-Phosphonooxypyruvate + NADH + H+ (R01513, EC 1.1.1.95). Catalysed by D-3-phosphoglycerate dehydrogenase / 2-oxoglutarate reductase: serA (Rai3103_13095).
Step 2: 3-Phosphonooxypyruvate <=> O-Phospho-L-serine. O-Phospho-L-serine + 2-Oxoglutarate <=> 3-Phosphonooxypyruvate + L-Glutamate (R04173, EC 2.6.1.52). Catalysed by phosphoserine aminotransferase: Rai3103_10370.
Step 3: O-Phospho-L-serine => L-Serine. Reaction R00582. No gene is listed for this step.

Formaldehyde assimilation, ribulose monophosphate pathway (module M00345, partly present):
Step 1: D-Ribulose 5-phosphate + Formaldehyde <=> D-arabino-Hex-3-ulose 6-phosphate. Reaction R05338. No gene is listed for this step.
Step 2: D-arabino-Hex-3-ulose 6-phosphate <=> D-Fructose 6-phosphate. Reaction R05339. No gene is listed for this step.
Step 3: D-Fructose 6-phosphate <=> D-Fructose 1,6-bisphosphate. ATP + D-Fructose 6-phosphate <=> ADP + D-Fructose 1,6-bisphosphate (R00756, EC 2.7.1.11). Catalysed by ATP-dependent phosphofructokinase / diphosphate-dependent phosphofructokinase: Rai3103_09075.
Step 4: D-Fructose 1,6-bisphosphate <=> D-Glyceraldehyde 3-phosphate. D-Fructose 1,6-bisphosphate <=> Glycerone phosphate + D-Glyceraldehyde 3-phosphate (R01068, EC 4.1.2.13). Catalysed by fructose-bisphosphate aldolase, class II: fbaA (Rai3103_09185); fructose-bisphosphate aldolase, class I: Rai3103_03465.

Further reactions:
  N-Acetyl-L-citrulline => L-Citrulline. N-Acetyl-L-citrulline + H2O <=> Acetate + L-Citrulline (R09107, EC 3.5.1.16). Catalysed by acetylornithine deacetylase: argE.
  L-Methionine => S-Adenosyl-L-methionine. Orthophosphate + Diphosphate + S-Adenosyl-L-methionine <=> ATP + L-Methionine + H2O (R00177, EC 2.5.1.6). Catalysed by S-adenosylmethionine synthetase: Rai3103_09480.
  O-Phospho-L-homoserine => L-Threonine. O-Phospho-L-homoserine + H2O <=> L-Threonine + Orthophosphate (R01466, EC 4.2.3.1). Catalysed by threonine synthase: Rai3103_13770.
  Prephenate => L-Arogenate. Oxaloacetate + L-Arogenate <=> L-Aspartate + Prephenate (R01731, EC 2.6.1.57). Catalysed by aromatic-amino-acid transaminase: Rai3103_05485.
  Oxaloacetate + Acetyl-CoA => Citrate. Citrate + CoA <=> Acetyl-CoA + H2O + Oxaloacetate (R00351, EC 2.3.3.1). Catalysed by citrate synthase: Rai3103_03815.
  L-Arogenate => L-Phenylalanine. L-Arogenate <=> L-Phenylalanine + H2O + CO2 (R00691, EC 4.2.1.51). Catalysed by prephenate dehydratase: pheA.
  D-Ribose 5-phosphate => 5-Phospho-alpha-D-ribose 1-diphosphate. ATP + D-Ribose 5-phosphate <=> AMP + 5-Phospho-alpha-D-ribose 1-diphosphate (R01049, EC 2.7.6.1). Catalysed by ribose-phosphate pyrophosphokinase: Rai3103_10675.
  Pyruvate => Oxaloacetate. ATP + Pyruvate + HCO3- <=> ADP + Orthophosphate + Oxaloacetate (R00344, EC 6.4.1.1). Catalysed by pyruvate carboxylase: Rai3103_10360.
  3-Methyl-2-oxobutanoic acid => alpha-Isopropylmalate. alpha-Isopropylmalate + CoA <=> Acetyl-CoA + 3-Methyl-2-oxobutanoic acid + H2O (R01213, EC 2.3.3.13). Catalysed by 2-isopropylmalate synthase: leuA (Rai3103_12480), Rai3103_15740.
  alpha-Isopropylmalate => (2R,3S)-3-Isopropylmalate. (2R,3S)-3-Isopropylmalate <=> alpha-Isopropylmalate (R10170, EC 4.2.1.33). Catalysed by 3-isopropylmalate/(R)-2-methylmalate dehydratase large subunit: leuC; 3-isopropylmalate/(R)-2-methylmalate dehydratase small subunit: leuD.
  (2R,3S)-3-Isopropylmalate => 4-Methyl-2-oxopentanoate. (2R,3S)-3-Isopropylmalate + NAD+ <=> 4-Methyl-2-oxopentanoate + CO2 + NADH + H+ (R10052, EC 1.1.1.85). Catalysed by 3-isopropylmalate dehydrogenase: Rai3103_15750.
  L-Glutamate => L-Glutamine. ATP + L-Glutamate + Ammonia <=> ADP + Orthophosphate + L-Glutamine (R00253, EC 6.3.1.2). Catalysed by glutamine synthetase: glnT (Rai3103_10585), glnA (Rai3103_11390), glnA (Rai3103_11460), Rai3103_13950.
  L-Glutamine => L-Glutamate. 2 L-Glutamate + NADP+ <=> L-Glutamine + 2-Oxoglutarate + NADPH + H+ (R00114, EC 1.4.1.13). Catalysed by glutamate synthase (NADPH) small chain: gltD (Rai3103_13475).
  L-Threonine <=> Glycine. L-Threonine <=> Glycine + Acetaldehyde (R00751, EC 4.1.2.48). Catalysed by threonine aldolase: Rai3103_08625.
  Glycine <=> L-Serine. 5,10-Methylenetetrahydrofolate + Glycine + H2O <=> Tetrahydrofolate + L-Serine (R00945, EC 2.1.2.1). Catalysed by glycine hydroxymethyltransferase: Rai3103_10225.
  L-Serine => Pyruvate. L-Serine <=> Pyruvate + Ammonia (R00220, EC 4.3.1.17). Catalysed by L-serine dehydratase: Rai3103_05760.
  (S)-1-Pyrroline-5-carboxylate => L-Proline. L-Proline + NAD+ <=> (S)-1-Pyrroline-5-carboxylate + NADH + H+ (R01248, EC 1.5.1.2). Catalysed by pyrroline-5-carboxylate reductase: Rai3103_09975.
  O-Phospho-L-serine => L-Cysteine. O-Phospho-L-serine + Hydrogen sulfide <=> L-Cysteine + Orthophosphate (R07274, EC 2.5.1.47). Catalysed by cysteine synthase: cysK.
  L-Histidinol => L-Histidine. L-Histidinol + 2 NAD+ + H2O <=> L-Histidine + 2 NADH + 2 H+ (R01158, EC 1.1.1.23). Catalysed by histidinol dehydrogenase: hisD.
  L-Leucine <=> 4-Methyl-2-oxopentanoate. L-Leucine + 2-Oxoglutarate <=> 4-Methyl-2-oxopentanoate + L-Glutamate (R01090, EC 2.6.1.42). Catalysed by branched-chain amino acid aminotransferase: Rai3103_15745.

Modules complete in this genome:
  Valine/isoleucine biosynthesis, pyruvate => valine / 2-oxobutanoate => isoleucine (M00019)
  Cysteine biosynthesis, serine => cysteine (M00021)
  Phenylalanine biosynthesis, chorismate => phenylpyruvate => phenylalanine (M00024)
  Tyrosine biosynthesis, chorismate => HPP => tyrosine (M00025)
  Ornithine biosynthesis, glutamate => ornithine (M00028)
  Glycolysis, core module involving three-carbon compounds (M00002)
  PRPP biosynthesis, ribose-5P => PRPP (M00005)
  Pentose phosphate pathway, non-oxidative phase, fructose-6P => ribose-5P (M00007)
  Proline biosynthesis, glutamate => proline (M00015)
  Lysine biosynthesis, succinyl-DAP pathway, aspartate => lysine (M00016)
  Leucine biosynthesis, 2-oxoisovalerate => 2-oxoisocaproate (M00432)
  Arginine biosynthesis, ornithine => arginine (M00844)
